# Metabolic pathways - Propionibacterium acidifaciens (part 3 of 5)
KEGG pathway pacd01100
Organism: Propionibacterium acidifaciens (Prokaryotes > Bacteria > Actinomycetota > Propionibacterium)
Derived from the reference map by orthology, which does not show that the pathway is active here.

Pimeloyl-ACP biosynthesis, BioC-BioH pathway, malonyl-ACP => pimeloyl-ACP (module M00572, partly present):
8) 3-Hydroxypimeloyl-[acp] methyl ester <=> Enoylpimeloyl-[acp] methyl ester. 3-Hydroxypimeloyl-[acp] methyl ester <=> Enoylpimeloyl-[acp] methyl ester + H2O (R10121, EC 4.2.1.59). Catalysed by 3-hydroxyacyl-[acyl-carrier-protein] dehydratase: fabZ.
9) Enoylpimeloyl-[acp] methyl ester <=> Pimeloyl-[acyl-carrier protein] methyl ester. Reaction R10122. No gene is listed for this step.
10) Pimeloyl-[acyl-carrier protein] methyl ester <=> Pimeloyl-[acyl-carrier protein]. Reaction R09725. No gene is listed for this step.

Tryptophan biosynthesis, chorismate => tryptophan (module M00023, partly present):
1) Chorismate <=> Anthranilate. Reaction R00985 or R00986. No gene is listed for this step.
2) Anthranilate <=> N-(5-Phospho-D-ribosyl)anthranilate. N-(5-Phospho-D-ribosyl)anthranilate + Diphosphate <=> Anthranilate + 5-Phospho-alpha-D-ribose 1-diphosphate (R01073, EC 2.4.2.18). Catalysed by anthranilate phosphoribosyltransferase: trpD (EGX94_02820).
3) N-(5-Phospho-D-ribosyl)anthranilate <=> 1-(2-Carboxyphenylamino)-1-deoxy-D-ribulose 5-phosphate (R03509, EC 5.3.1.24). Catalysed by phosphoribosyl isomerase A: priA.
4) 1-(2-Carboxyphenylamino)-1-deoxy-D-ribulose 5-phosphate <=> Indoleglycerol phosphate. 1-(2-Carboxyphenylamino)-1-deoxy-D-ribulose 5-phosphate <=> Indoleglycerol phosphate + CO2 + H2O (R03508, EC 4.1.1.48). Catalysed by indole-3-glycerol phosphate synthase: trpC (EGX94_12490).
5) Indoleglycerol phosphate <=> L-Tryptophan. L-Serine + Indoleglycerol phosphate <=> L-Tryptophan + D-Glyceraldehyde 3-phosphate + H2O (R02722, EC 4.2.1.20). Catalysed by tryptophan synthase alpha chain: trpA (EGX94_12500); tryptophan synthase beta chain: trpB (EGX94_12495); tryptophan synthase beta chain: EGX94_02115.

Guanine ribonucleotide biosynthesis, IMP => GDP,GTP (module M00050, partly present):
1) IMP <=> Xanthosine 5'-phosphate. IMP + NAD+ + H2O <=> Xanthosine 5'-phosphate + NADH + H+ (R01130, EC 1.1.1.205). Catalysed by IMP dehydrogenase: EGX94_02430, guaB (EGX94_02445).
2) Xanthosine 5'-phosphate <=> GMP. ATP + Xanthosine 5'-phosphate + Ammonia <=> AMP + Diphosphate + GMP (R01230, EC 6.3.5.2). Catalysed by GMP synthase (glutamine-hydrolysing): EGX94_02415, EGX94_06215. Alternatively: ATP + Xanthosine 5'-phosphate + L-Glutamine + H2O <=> AMP + Diphosphate + GMP + L-Glutamate (R01231, EC 6.3.5.2). Catalysed by GMP synthase (glutamine-hydrolysing): EGX94_02415, EGX94_06215.
3) GMP <=> GDP. ATP + GMP <=> ADP + GDP (R00332, EC 2.7.4.8). Catalysed by guanylate kinase: EGX94_12810.
4) GDP <=> GTP. Reaction R00330. No gene is listed for this step.

Fatty acid biosynthesis, initiation (module M00082, partly present):
1) Acetyl-CoA <=> Malonyl-CoA. ATP + Acetyl-CoA + HCO3- <=> ADP + Orthophosphate + Malonyl-CoA (R00742, EC 6.4.1.2). Catalysed by acetyl-CoA/propionyl-CoA/long-chain acyl-CoA carboxylase, biotin carboxylase, biotin carboxyl carrier protein: EGX94_10730.
2) Malonyl-CoA <=> Malonyl-[acyl-carrier protein]. Malonyl-CoA + Acyl-carrier protein <=> CoA + Malonyl-[acyl-carrier protein] (R01626, EC 2.3.1.39). Catalysed by [acyl-carrier-protein] S-malonyltransferase: EGX94_00785, EGX94_06765.
3) From the substrate of step 1: Acetyl-CoA <=> Acetyl-[acyl-carrier protein]. Reaction R01624. No gene is listed for this step.
4) Acetyl-[acyl-carrier protein] + Malonyl-[acyl-carrier protein] <=> Acetoacetyl-[acp]. Acetyl-[acyl-carrier protein] + Malonyl-[acyl-carrier protein] <=> Acetoacetyl-[acp] + CO2 + Acyl-carrier protein (R04355, EC 2.3.1.179). Catalysed by 3-oxoacyl-[acyl-carrier-protein] synthase II: EGX94_00800, EGX94_04060, EGX94_06425, EGX94_06825, EGX94_12535.
* Alternative to steps 3-4: Acetyl-CoA + Malonyl-[acyl-carrier protein] <=> Acetoacetyl-[acp]. Acetyl-CoA + Malonyl-[acyl-carrier protein] <=> Acetoacetyl-[acp] + CoA + CO2 (R10707, EC 2.3.1.180). Catalysed by 3-oxoacyl-[acyl-carrier-protein] synthase III: EGX94_00790, EGX94_04045, EGX94_04050, EGX94_04065.

Molybdenum cofactor biosynthesis, GTP => molybdenum cofactor (module M00880, partly present):
1) GTP <=> (8S)-3',8-Cyclo-7,8-dihydroguanosine 5'-triphosphate. GTP + S-Adenosyl-L-methionine + Reduced acceptor <=> (8S)-3',8-Cyclo-7,8-dihydroguanosine 5'-triphosphate + 5'-Deoxyadenosine + L-Methionine + Acceptor (R09394, EC 4.1.99.22). Catalysed by GTP 3',8-cyclase: moaA (EGX94_06955).
2) (8S)-3',8-Cyclo-7,8-dihydroguanosine 5'-triphosphate <=> Precursor Z. (8S)-3',8-Cyclo-7,8-dihydroguanosine 5'-triphosphate + H2O <=> Precursor Z + Diphosphate (R11372, EC 4.6.1.17). Catalysed by cyclic pyranopterin monophosphate synthase: moaC (EGX94_06900).
3) Precursor Z <=> Molybdopterin. Precursor Z + 2 Thiocarboxy-[sulfur-carrier protein] <=> Molybdopterin + 2 Sulfur-carrier protein (R09395, EC 2.8.1.12). Catalysed by molybdopterin synthase catalytic subunit: EGX94_06920.
4) Molybdopterin <=> Adenylated molybdopterin. Reaction R09726. No gene is listed for this step.
5) Adenylated molybdopterin <=> Molybdoenzyme molybdenum cofactor. Adenylated molybdopterin + Molybdate <=> Molybdoenzyme molybdenum cofactor + AMP + H2O (R09735, EC 2.10.1.1). Catalysed by molybdopterin molybdotransferase: EGX94_04120, EGX94_06910.

Galactofuranan biosynthesis, decaprenyl phosphate + UDP-GlcNAc (+ dTDP-Rha/UDP-Galf) => GL-5 (module M00888, partly present):
1) Decaprenol phosphate + UDP-N-acetyl-D-glucosamine <=> GlcNAc-pyrophosphoryldecaprenol. UDP-N-acetyl-D-glucosamine + Decaprenol phosphate <=> UMP + GlcNAc-pyrophosphoryldecaprenol (R12075, EC 2.7.8.35). Catalysed by UDP-GlcNAc:undecaprenyl-phosphate/decaprenyl-phosphate GlcNAc-1-phosphate transferase: EGX94_00280.
2) GlcNAc-pyrophosphoryldecaprenol + dTDP-L-rhamnose <=> Rhamnosyl-N-acetyl-glucosaminyl-decaprenyl diphosphate. Reaction R12077. No gene is listed for this step.
3) Rhamnosyl-N-acetyl-glucosaminyl-decaprenyl diphosphate + UDP-alpha-D-galactofuranose <=> Glycolipid 3. UDP-alpha-D-galactofuranose + Rhamnosyl-N-acetyl-glucosaminyl-decaprenyl diphosphate <=> UDP + Glycolipid 3 (R12078, EC 2.4.1.287). Catalysed by rhamnopyranosyl-N-acetylglucosaminyl-diphospho-decaprenol beta-1,3/1,4-galactofuranosyltransferase: EGX94_06320.
4) Glycolipid 3 <=> Glycolipid 4. UDP-alpha-D-galactofuranose + Glycolipid 3 <=> UDP + Glycolipid 4 (R12079, EC 2.4.1.287). Catalysed by rhamnopyranosyl-N-acetylglucosaminyl-diphospho-decaprenol beta-1,3/1,4-galactofuranosyltransferase: EGX94_06320.
5) Glycolipid 4 <=> Glycolipid 5. UDP-alpha-D-galactofuranose + Glycolipid 4 <=> UDP + Glycolipid 5 (R12080, EC 2.4.1.288). Catalysed by galactofuranosylgalactofuranosylrhamnosyl-N-acetylglucosaminyl-diphospho-decaprenol beta-1,5/1,6-galactofuranosyltransferase: EGX94_06340.

Adenine ribonucleotide biosynthesis, IMP => ADP,ATP (module M00049, partly present):
1) IMP <=> N6-(1,2-Dicarboxyethyl)-AMP. GTP + IMP + L-Aspartate <=> GDP + Orthophosphate + N6-(1,2-Dicarboxyethyl)-AMP (R01135, EC 6.3.4.4). Catalysed by adenylosuccinate synthase: EGX94_08710.
2) N6-(1,2-Dicarboxyethyl)-AMP <=> AMP. N6-(1,2-Dicarboxyethyl)-AMP <=> Fumarate + AMP (R01083, EC 4.3.2.2). Catalysed by adenylosuccinate lyase: EGX94_08765.
3) AMP <=> ADP. ATP + AMP <=> 2 ADP (R00127, EC 2.7.4.3). Catalysed by adenylate kinase: EGX94_02690.
4) ADP <=> ATP. Reaction R00331. No gene is listed for this step.

Pyrimidine ribonucleotide biosynthesis, UMP => UDP/UTP,CDP/CTP (module M00052, partly present):
1) UMP <=> UDP. ATP + UMP <=> ADP + UDP (R00158, EC 2.7.4.22). Catalysed by uridylate kinase: EGX94_10325.
2) UDP <=> UTP. Reaction R00156. No gene is listed for this step.
3) UTP <=> CTP. ATP + UTP + Ammonia <=> ADP + Orthophosphate + CTP (R00571, EC 6.3.4.2). Catalysed by CTP synthase: EGX94_01875. Alternatively: ATP + UTP + L-Glutamine + H2O <=> ADP + Orthophosphate + CTP + L-Glutamate (R00573, EC 6.3.4.2). Catalysed by CTP synthase: EGX94_01875.
4) CTP <=> CDP. Reaction R00570. No gene is listed for this step.

Propanoyl-CoA metabolism, propanoyl-CoA => succinyl-CoA (module M00741, partly present):
1) Propanoyl-CoA <=> (S)-Methylmalonyl-CoA. ATP + Propanoyl-CoA + HCO3- <=> ADP + Orthophosphate + (S)-Methylmalonyl-CoA (R01859, EC 6.4.1.3). Catalysed by acetyl-CoA/propionyl-CoA/long-chain acyl-CoA carboxylase, biotin carboxylase, biotin carboxyl carrier protein: EGX94_10730; propionyl-CoA/long-chain acyl-CoA carboxylase carboxyl transferase subunit: EGX94_10755.
2) (S)-Methylmalonyl-CoA <=> (R)-Methylmalonyl-CoA. (R)-Methylmalonyl-CoA <=> (S)-Methylmalonyl-CoA (R02765, EC 5.1.99.1). Catalysed by methylmalonyl-CoA/ethylmalonyl-CoA epimerase: mce (EGX94_00175).
3) (R)-Methylmalonyl-CoA <=> Succinyl-CoA (R00833, EC 5.4.99.2). Catalysed by methylmalonyl-CoA mutase: mutA (EGX94_08690), EGX94_08695.

Assimilatory sulfate reduction, sulfate => H2S (module M00176, partly present):
1) Sulfate <=> Adenylyl sulfate. ATP + Sulfate <=> Diphosphate + Adenylyl sulfate (R00529, EC 2.7.7.4). Catalysed by sulfate adenylyltransferase subunit 1: EGX94_11530; sulfate adenylyltransferase subunit 2: cysD (EGX94_11535).
2) Adenylyl sulfate <=> 3'-Phosphoadenylyl sulfate. Reaction R00509. No gene is listed for this step.
3) 3'-Phosphoadenylyl sulfate <=> Sulfite. Thioredoxin + 3'-Phosphoadenylyl sulfate <=> Thioredoxin disulfide + Sulfite + Adenosine 3',5'-bisphosphate (R02021, EC 1.8.4.8). Catalysed by phosphoadenosine phosphosulfate reductase: EGX94_11540.
4) Sulfite <=> Hydrogen sulfide. Hydrogen sulfide + 6 Oxidized ferredoxin + 3 H2O <=> Sulfite + 6 Reduced ferredoxin + 6 H+ (R00859, EC 1.8.7.1). Catalysed by sulfite reductase (ferredoxin): EGX94_06525.

Isoleucine biosynthesis, pyruvate => 2-oxobutanoate (module M00535, partly present):
1) Pyruvate <=> (R)-2-Methylmalate. Reaction R07399. No gene is listed for this step.
2) (R)-2-Methylmalate <=> 2-Methylmaleate. (R)-2-Methylmalate <=> 2-Methylmaleate + H2O (R03896, EC 4.2.1.35). Catalysed by 3-isopropylmalate/(R)-2-methylmalate dehydratase large subunit: leuC; 3-isopropylmalate/(R)-2-methylmalate dehydratase small subunit: leuD.
3) 2-Methylmaleate <=> D-erythro-3-Methylmalate. 2-Methylmaleate + H2O <=> D-erythro-3-Methylmalate (R03898, EC 4.2.1.35). Catalysed by 3-isopropylmalate/(R)-2-methylmalate dehydratase large subunit: leuC; 3-isopropylmalate/(R)-2-methylmalate dehydratase small subunit: leuD.
4) D-erythro-3-Methylmalate <=> 2-Oxobutanoate. 2-Oxobutanoate + CO2 + NADH + H+ <=> D-erythro-3-Methylmalate + NAD+ (R00994, EC 1.1.1.85). Catalysed by 3-isopropylmalate dehydrogenase: EGX94_10880.

Ascorbate degradation, ascorbate => D-xylulose-5P (module M00550, partly present):
1) Ascorbate <=> L-Ascorbate 6-phosphate. Reaction R07671. No gene is listed for this step.
2) L-Ascorbate 6-phosphate <=> 3-Dehydro-L-gulonate 6-phosphate. Reaction R07677. No gene is listed for this step.
3) 3-Dehydro-L-gulonate 6-phosphate <=> L-Xylulose 5-phosphate. 3-Dehydro-L-gulonate 6-phosphate + H+ <=> L-Xylulose 5-phosphate + CO2 (R07125, EC 4.1.1.85). Catalysed by 3-dehydro-L-gulonate-6-phosphate decarboxylase: EGX94_01615.
4) L-Xylulose 5-phosphate <=> L-Ribulose 5-phosphate. L-Ribulose 5-phosphate <=> L-Xylulose 5-phosphate (R03244, EC 5.1.3.22). Catalysed by L-ribulose-5-phosphate 3-epimerase: EGX94_01610.
5) L-Ribulose 5-phosphate <=> D-Xylulose 5-phosphate (R05850, EC 5.1.3.4). Catalysed by L-ribulose-5-phosphate 4-epimerase: EGX94_01605.

Galactose degradation, Leloir pathway, galactose => alpha-D-glucose-1P (module M00632, partly present):
1) D-Galactose <=> alpha-D-Galactose (R10619, EC 5.1.3.3). Catalysed by aldose 1-epimerase: EGX94_08285.
2) alpha-D-Galactose <=> alpha-D-Galactose 1-phosphate. ATP + alpha-D-Galactose <=> ADP + alpha-D-Galactose 1-phosphate (R01092, EC 2.7.1.6). Catalysed by galactokinase: EGX94_07525, galK (EGX94_08295).
3) alpha-D-Galactose 1-phosphate + UDP-glucose <=> UDP-alpha-D-galactose + D-Glucose 1-phosphate. Reaction R00955. No gene is listed for this step.
4) UDP-alpha-D-galactose <=> UDP-glucose. Reaction R00291 (EGX94_01680, galE), as in step 1 of module M01004.

Glycogen biosynthesis, glucose-1P => glycogen/starch (module M00854, partly present):
1) D-Glucose 1-phosphate <=> UDP-glucose. Reaction R00289 (EGX94_04150, EGX94_08290), as in step 3 of module M00549.
2) UDP-glucose <=> Amylose. Reaction R00292. No gene is listed for this step.
3) From the substrate of step 1: D-Glucose 1-phosphate <=> ADP-glucose. ATP + D-Glucose 1-phosphate <=> Diphosphate + ADP-glucose (R00948, EC 2.7.7.27). Catalysed by glucose-1-phosphate adenylyltransferase: glgC (EGX94_03235).
4) ADP-glucose <=> Amylose. Reaction R02421. No gene is listed for this step.
5) Amylose <=> Starch (R02110, EC 2.4.1.18). Catalysed by 1,4-alpha-glucan branching enzyme: glgB (EGX94_00150).

Proline metabolism (module M00972, partly present):
1) L-Ornithine <=> L-Glutamate 5-semialdehyde. Reaction R00667. No gene is listed for this step.
2) L-Glutamate 5-semialdehyde <=> (S)-1-Pyrroline-5-carboxylate. L-Glutamate 5-semialdehyde <=> (S)-1-Pyrroline-5-carboxylate + H2O (R03314). Non-enzymatic.
3) (S)-1-Pyrroline-5-carboxylate <=> L-Proline. L-Proline + NAD+ <=> (S)-1-Pyrroline-5-carboxylate + NADH + H+ (R01248, EC 1.5.1.2). Catalysed by pyrroline-5-carboxylate reductase: proC. Alternatively: Reaction R01251 (proC), as in step 4 of module M00015.
4) L-Proline <=> (S)-1-Pyrroline-5-carboxylate. L-Proline + Quinone <=> (S)-1-Pyrroline-5-carboxylate + Hydroquinone (R01253, EC 1.5.5.2). Catalysed by proline dehydrogenase: EGX94_08455.

Thiamine biosynthesis, archaea, AIR (+ NAD+) => TMP/TPP (module M00896, partly present):
1) Glycine + NAD+ <=> ADP-5-ethyl-4-methylthiazole-2-carboxylate. Reaction R12026. No gene is listed for this step.
2) ADP-5-ethyl-4-methylthiazole-2-carboxylate <=> 2-(2-Carboxy-4-methylthiazol-5-yl)ethyl phosphate. Reaction R10711. No gene is listed for this step.
3) New starting compound: Aminoimidazole ribotide <=> 4-Amino-2-methyl-5-(phosphooxymethyl)pyrimidine. Reaction R03472. No gene is listed for this step.
4) 4-Amino-2-methyl-5-(phosphooxymethyl)pyrimidine <=> 4-Amino-5-hydroxymethyl-2-methylpyrimidine diphosphate. Reaction R04509 (thiD), as in step 3 of module M00899.
5) 4-Amino-5-hydroxymethyl-2-methylpyrimidine diphosphate + 2-(2-Carboxy-4-methylthiazol-5-yl)ethyl phosphate <=> Thiamin monophosphate. 4-Amino-5-hydroxymethyl-2-methylpyrimidine diphosphate + 2-(2-Carboxy-4-methylthiazol-5-yl)ethyl phosphate <=> Thiamin monophosphate + Diphosphate + CO2 (R10712, EC 2.5.1.3). Catalysed by thiamine-phosphate pyrophosphorylase: thiE.
6) Thiamin monophosphate <=> Thiamin diphosphate. ATP + Thiamin monophosphate <=> ADP + Thiamin diphosphate (R00617, EC 2.7.4.16). Catalysed by thiamine-monophosphate kinase: EGX94_10945.

GDP-D-Rha4N biosynthesis, Fru-6P => GDP-D-Rha4N (module M01006, partly present):
1) D-Fructose 6-phosphate <=> D-Mannose 6-phosphate. D-Mannose 6-phosphate <=> D-Fructose 6-phosphate (R00772, EC 5.3.1.8). Catalysed by mannose-6-phosphate isomerase: manA (EGX94_04250).
2) D-Mannose 6-phosphate <=> D-Mannose 1-phosphate. Reaction R01818. No gene is listed for this step.
3) D-Mannose 1-phosphate <=> GDP-mannose. GTP + D-Mannose 1-phosphate <=> Diphosphate + GDP-mannose (R00885, EC 2.7.7.13). Catalysed by mannose-1-phosphate guanylyltransferase: EGX94_10795.
4) GDP-mannose <=> GDP-4-dehydro-6-deoxy-D-mannose. Reaction R00888 (gmd), as in step 1 of module M01016.
5) GDP-4-dehydro-6-deoxy-D-mannose <=> GDP-4-amino-4,6-dideoxy-alpha-D-mannose. Reaction R10460. No gene is listed for this step.

GDP-DDmanHep biosynthesis, sedoheptulose-7P => GDP-DDmanHep (module M01028, partly present):
1) Sedoheptulose 7-phosphate <=> D-glycero-alpha-D-manno-Heptose 7-phosphate (R09769, EC 5.3.1.28). Catalysed by D-sedoheptulose 7-phosphate isomerase: EGX94_01655.
2) D-glycero-alpha-D-manno-Heptose 7-phosphate <=> D-glycero-alpha-D-manno-Heptose 1,7-bisphosphate. D-glycero-alpha-D-manno-Heptose 7-phosphate + ATP <=> D-glycero-alpha-D-manno-Heptose 1,7-bisphosphate + ADP (R09770, EC 2.7.1.168). Catalysed by D-glycero-alpha-D-manno-heptose-7-phosphate kinase: EGX94_01660.
3) D-glycero-alpha-D-manno-Heptose 1,7-bisphosphate <=> D-glycero-alpha-D-manno-Heptose 1-phosphate. Reaction R09771. No gene is listed for this step.
4) D-glycero-alpha-D-manno-Heptose 1-phosphate <=> GDP-D-glycero-alpha-D-manno-heptose. Reaction R09772. No gene is listed for this step.

Further reactions:
* Acetoacetyl-[acp] <=> (3R)-3-Hydroxybutanoyl-[acyl-carrier protein]. (3R)-3-Hydroxybutanoyl-[acyl-carrier protein] + NADP+ <=> Acetoacetyl-[acp] + NADPH + H+ (R04533, EC 1.1.1.100). Catalysed by 3-oxoacyl-[acyl-carrier protein] reductase: EGX94_04040, EGX94_06800, EGX94_10225, EGX94_10230.
* (3R)-3-Hydroxybutanoyl-[acyl-carrier protein] <=> But-2-enoyl-[acyl-carrier protein]. (3R)-3-Hydroxybutanoyl-[acyl-carrier protein] <=> But-2-enoyl-[acyl-carrier protein] + H2O (R04428, EC 4.2.1.59). Catalysed by 3-hydroxyacyl-[acyl-carrier-protein] dehydratase: fabZ.
* Butyryl-[acp] + Malonyl-[acyl-carrier protein] <=> 3-Oxohexanoyl-[acp]. Butyryl-[acp] + Malonyl-[acyl-carrier protein] <=> 3-Oxohexanoyl-[acp] + CO2 + Acyl-carrier protein (R04952, EC 2.3.1.179). Catalysed by 3-oxoacyl-[acyl-carrier-protein] synthase II: EGX94_00800, EGX94_04060, EGX94_06425, EGX94_06825, EGX94_12535.
* 3-Oxohexanoyl-[acp] <=> (3R)-3-Hydroxyhexanoyl-[acyl-carrier protein]. (3R)-3-Hydroxyhexanoyl-[acyl-carrier protein] + NADP+ <=> 3-Oxohexanoyl-[acp] + NADPH + H+ (R04953, EC 1.1.1.100). Catalysed by 3-oxoacyl-[acyl-carrier protein] reductase: EGX94_04040, EGX94_06800, EGX94_10225, EGX94_10230.
* (3R)-3-Hydroxyhexanoyl-[acyl-carrier protein] <=> trans-Hex-2-enoyl-[acp]. (3R)-3-Hydroxyhexanoyl-[acyl-carrier protein] <=> trans-Hex-2-enoyl-[acp] + H2O (R04954, EC 4.2.1.59). Catalysed by 3-hydroxyacyl-[acyl-carrier-protein] dehydratase: fabZ.
* Hexanoyl-[acp] + Malonyl-[acyl-carrier protein] <=> 3-Oxooctanoyl-[acp]. Hexanoyl-[acp] + Malonyl-[acyl-carrier protein] <=> 3-Oxooctanoyl-[acp] + CO2 + Acyl-carrier protein (R04957, EC 2.3.1.179). Catalysed by 3-oxoacyl-[acyl-carrier-protein] synthase II: EGX94_00800, EGX94_04060, EGX94_06425, EGX94_06825, EGX94_12535.
* 3-Oxooctanoyl-[acp] <=> (3R)-3-Hydroxyoctanoyl-[acyl-carrier protein]. (3R)-3-Hydroxyoctanoyl-[acyl-carrier protein] + NADP+ <=> 3-Oxooctanoyl-[acp] + NADPH + H+ (R04536, EC 1.1.1.100). Catalysed by 3-oxoacyl-[acyl-carrier protein] reductase: EGX94_04040, EGX94_06800, EGX94_10225, EGX94_10230.
* (3R)-3-Hydroxyoctanoyl-[acyl-carrier protein] <=> trans-Oct-2-enoyl-[acp]. (3R)-3-Hydroxyoctanoyl-[acyl-carrier protein] <=> trans-Oct-2-enoyl-[acp] + H2O (R04537, EC 4.2.1.59). Catalysed by 3-hydroxyacyl-[acyl-carrier-protein] dehydratase: fabZ.
* Octanoyl-[acp] + Malonyl-[acyl-carrier protein] <=> 3-Oxodecanoyl-[acp]. Octanoyl-[acp] + Malonyl-[acyl-carrier protein] <=> 3-Oxodecanoyl-[acp] + CO2 + Acyl-carrier protein (R04960, EC 2.3.1.179). Catalysed by 3-oxoacyl-[acyl-carrier-protein] synthase II: EGX94_00800, EGX94_04060, EGX94_06425, EGX94_06825, EGX94_12535.
* 3-Oxodecanoyl-[acp] <=> (3R)-3-Hydroxydecanoyl-[acyl-carrier protein]. (3R)-3-Hydroxydecanoyl-[acyl-carrier protein] + NADP+ <=> 3-Oxodecanoyl-[acp] + NADPH (R04534, EC 1.1.1.100). Catalysed by 3-oxoacyl-[acyl-carrier protein] reductase: EGX94_04040, EGX94_06800, EGX94_10225, EGX94_10230.
* (3R)-3-Hydroxydecanoyl-[acyl-carrier protein] <=> trans-Dec-2-enoyl-[acp]. (3R)-3-Hydroxydecanoyl-[acyl-carrier protein] <=> trans-Dec-2-enoyl-[acp] + H2O (R04535, EC 4.2.1.59). Catalysed by 3-hydroxyacyl-[acyl-carrier-protein] dehydratase: fabZ.
* Decanoyl-[acp] + Malonyl-[acyl-carrier protein] <=> 3-Oxododecanoyl-[acp]. Decanoyl-[acp] + Malonyl-[acyl-carrier protein] <=> 3-Oxododecanoyl-[acp] + CO2 + Acyl-carrier protein (R04963, EC 2.3.1.179). Catalysed by 3-oxoacyl-[acyl-carrier-protein] synthase II: EGX94_00800, EGX94_04060, EGX94_06425, EGX94_06825, EGX94_12535.
* 3-Oxododecanoyl-[acp] <=> (3R)-3-Hydroxydodecanoyl-[acyl-carrier protein]. (3R)-3-Hydroxydodecanoyl-[acyl-carrier protein] + NADP+ <=> 3-Oxododecanoyl-[acp] + NADPH + H+ (R04964, EC 1.1.1.100). Catalysed by 3-oxoacyl-[acyl-carrier protein] reductase: EGX94_04040, EGX94_06800, EGX94_10225, EGX94_10230.
* (3R)-3-Hydroxydodecanoyl-[acyl-carrier protein] <=> trans-Dodec-2-enoyl-[acp]. (3R)-3-Hydroxydodecanoyl-[acyl-carrier protein] <=> trans-Dodec-2-enoyl-[acp] + H2O (R04965, EC 4.2.1.59). Catalysed by 3-hydroxyacyl-[acyl-carrier-protein] dehydratase: fabZ.
* Dodecanoyl-[acyl-carrier protein] + Malonyl-[acyl-carrier protein] <=> 3-Oxotetradecanoyl-[acp]. Dodecanoyl-[acyl-carrier protein] + Malonyl-[acyl-carrier protein] <=> 3-Oxotetradecanoyl-[acp] + CO2 + Acyl-carrier protein (R04726, EC 2.3.1.179). Catalysed by 3-oxoacyl-[acyl-carrier-protein] synthase II: EGX94_00800, EGX94_04060, EGX94_06425, EGX94_06825, EGX94_12535.
* 3-Oxotetradecanoyl-[acp] <=> (3R)-3-Hydroxytetradecanoyl-[acyl-carrier protein]. (3R)-3-Hydroxytetradecanoyl-[acyl-carrier protein] + NADP+ <=> 3-Oxotetradecanoyl-[acp] + NADPH + H+ (R04566, EC 1.1.1.100). Catalysed by 3-oxoacyl-[acyl-carrier protein] reductase: EGX94_04040, EGX94_06800, EGX94_10225, EGX94_10230.
* (3R)-3-Hydroxytetradecanoyl-[acyl-carrier protein] <=> trans-Tetradec-2-enoyl-[acp]. (3R)-3-Hydroxytetradecanoyl-[acyl-carrier protein] <=> trans-Tetradec-2-enoyl-[acp] + H2O (R04568, EC 4.2.1.59). Catalysed by 3-hydroxyacyl-[acyl-carrier-protein] dehydratase: fabZ.
* Tetradecanoyl-[acp] + Malonyl-[acyl-carrier protein] <=> 3-Oxohexadecanoyl-[acp]. Tetradecanoyl-[acp] + Malonyl-[acyl-carrier protein] <=> 3-Oxohexadecanoyl-[acp] + CO2 + Acyl-carrier protein (R04968, EC 2.3.1.179). Catalysed by 3-oxoacyl-[acyl-carrier-protein] synthase II: EGX94_00800, EGX94_04060, EGX94_06425, EGX94_06825, EGX94_12535.
* 3-Oxohexadecanoyl-[acp] <=> (3R)-3-Hydroxypalmitoyl-[acyl-carrier protein]. (3R)-3-Hydroxypalmitoyl-[acyl-carrier protein] + NADP+ <=> 3-Oxohexadecanoyl-[acp] + NADPH + H+ (R04543, EC 1.1.1.100). Catalysed by 3-oxoacyl-[acyl-carrier protein] reductase: EGX94_04040, EGX94_06800, EGX94_10225, EGX94_10230.
* (3R)-3-Hydroxypalmitoyl-[acyl-carrier protein] <=> trans-Hexadec-2-enoyl-[acp]. (3R)-3-Hydroxypalmitoyl-[acyl-carrier protein] <=> trans-Hexadec-2-enoyl-[acp] + H2O (R04544, EC 4.2.1.59). Catalysed by 3-hydroxyacyl-[acyl-carrier-protein] dehydratase: fabZ.
* Palmitoyl-CoA <=> trans-Hexadec-2-enoyl-CoA. Palmitoyl-CoA + FAD <=> trans-Hexadec-2-enoyl-CoA + FADH2 (R01279, EC 1.3.8.7). Catalysed by acyl-CoA dehydrogenase: EGX94_13025.
* Tetradecanoyl-CoA <=> trans-Tetradec-2-enoyl-CoA. Tetradecanoyl-CoA + FAD <=> trans-Tetradec-2-enoyl-CoA + FADH2 (R03990, EC 1.3.8.7). Catalysed by acyl-CoA dehydrogenase: EGX94_13025.
* Lauroyl-CoA <=> 2-trans-Dodecenoyl-CoA. Lauroyl-CoA + FAD <=> 2-trans-Dodecenoyl-CoA + FADH2 (R03857, EC 1.3.8.7). Catalysed by acyl-CoA dehydrogenase: EGX94_13025.
* Decanoyl-CoA <=> trans-Dec-2-enoyl-CoA. Decanoyl-CoA + FAD <=> trans-Dec-2-enoyl-CoA + FADH2 (R04754, EC 1.3.8.7). Catalysed by acyl-CoA dehydrogenase: EGX94_13025.
* Octanoyl-CoA <=> trans-Oct-2-enoyl-CoA. Octanoyl-CoA + FAD <=> trans-Oct-2-enoyl-CoA + FADH2 (R03777, EC 1.3.8.7). Catalysed by acyl-CoA dehydrogenase: EGX94_13025.
* Hexanoyl-CoA <=> trans-Hex-2-enoyl-CoA. Hexanoyl-CoA + FAD <=> trans-Hex-2-enoyl-CoA + FADH2 (R04751, EC 1.3.8.7). Catalysed by acyl-CoA dehydrogenase: EGX94_13025.
* 3-Oxohexanoyl-CoA <=> Butanoyl-CoA + Acetyl-CoA. Acetyl-CoA + Butanoyl-CoA <=> CoA + 3-Oxohexanoyl-CoA (R01177, EC 2.3.1.9). Catalysed by acetyl-CoA C-acetyltransferase: EGX94_06185.
* Butanoyl-CoA <=> Crotonoyl-CoA. Butanoyl-CoA + FAD <=> FADH2 + Crotonoyl-CoA (R01175, EC 1.3.8.7). Catalysed by acyl-CoA dehydrogenase: EGX94_13025.
* Acetoacetyl-CoA <=> Acetyl-CoA. 2 Acetyl-CoA <=> CoA + Acetoacetyl-CoA (R00238, EC 2.3.1.9). Catalysed by acetyl-CoA C-acetyltransferase: EGX94_06185.
* (25R)-3alpha,7alpha,12alpha-Trihydroxy-5beta-cholestan-26-oyl-CoA <=> (25S)-3alpha,7alpha,12alpha-Trihydroxy-5beta-cholestan-26-oyl-CoA (R08734, EC 5.1.99.4). Catalysed by alpha-methylacyl-CoA racemase: EGX94_04010.
* (25R)-3alpha,7alpha-Dihydroxy-5beta-cholestanoyl-CoA <=> (25S)-3alpha,7alpha-Dihydroxy-5beta-cholestanoyl-CoA (R08739, EC 5.1.99.4). Catalysed by alpha-methylacyl-CoA racemase: EGX94_04010.
* Propenoyl-CoA <=> Propanoyl-CoA. Propanoyl-CoA + NADP+ <=> Propenoyl-CoA + NADPH + H+ (R00919, EC 1.3.1.-). Catalysed by acrylyl-CoA reductase (NADPH): EGX94_11220.
* Malonyl-CoA <=> 3,5,7,9,11,13,15-Heptaoxo-hexadecanoyl-[acp]. 8 Malonyl-CoA + Acyl-carrier protein <=> 3,5,7,9,11,13,15-Heptaoxo-hexadecanoyl-[acp] + 8 CO2 + 8 CoA (R09258, EC 2.3.1.-). Catalysed by minimal PKS acyl carrier protein: EGX94_11640.
* 3,5,7,9,11,13,15-Heptaoxo-hexadecanoyl-[acp] <=> 7,9,12-Octaketide intermediate 1 (R09259). Catalysed by minimal PKS acyl carrier protein: EGX94_11640.
* Malonamoyl-[acyl-carrier protein] + Malonyl-CoA <=> 18-Carbamoyl-3,5,7,9,11,13,15,17-octaoxooctadecanoyl-[acp]. Malonamoyl-[acyl-carrier protein] + 8 Malonyl-CoA <=> 18-Carbamoyl-3,5,7,9,11,13,15,17-octaoxooctadecanoyl-[acp] + 8 CO2 + 8 CoA (R11516, EC 2.3.1.260). Catalysed by minimal PKS acyl carrier protein: EGX94_11640.
* Malonyl-CoA <=> 3,5,7,9,11,13,15,17,19-Nonaoxo-eicosanoyl-[acp]. 10 Malonyl-CoA + Acyl-carrier protein <=> 3,5,7,9,11,13,15,17,19-Nonaoxo-eicosanoyl-[acp] + 10 CO2 + 10 CoA (R06643, EC 2.3.1.235, 2.3.1.-). Catalysed by minimal PKS acyl carrier protein: EGX94_11640.
* Long-chain trans-2-enoyl-[acyl-carrier protein] => Long-chain acyl-[acyl-carrier protein]. Long-chain acyl-[acyl-carrier protein] + NAD+ <=> Long-chain trans-2-enoyl-[acyl-carrier protein] + NADH + H+ (R13261, EC 1.3.1.118). Catalysed by meromycolic acid enoyl-[acyl-carrier protein] reductase: fabI (EGX94_10235).
* Very-long-chain trans-2-enoyl-[acyl-carrier protein] => Very-long-chain acyl-[acyl-carrier protein]. Very-long-chain acyl-[acyl-carrier protein] + NAD+ <=> Very-long-chain trans-2-enoyl-[acyl-carrier protein] + NADH + H+ (R13265, EC 1.3.1.118). Catalysed by meromycolic acid enoyl-[acyl-carrier protein] reductase: fabI.
* Ultra-long-chain mono-unsaturated trans-2-enoyl-[acyl-carrier protein] <=> Ultra-long-chain mono-unsaturated acyl-[acyl-carrier protein]. Ultra-long-chain mono-unsaturated acyl-[acyl-carrier protein] + NAD+ <=> Ultra-long-chain mono-unsaturated trans-2-enoyl-[acyl-carrier protein] + NADH + H+ (R13269, EC 1.3.1.118). Catalysed by meromycolic acid enoyl-[acyl-carrier protein] reductase: fabI.
* Ultra-long-chain di-unsaturated trans-2-enoyl-[acyl-carrier protein] <=> Ultra-long-chain di-unsaturated acyl-[acyl-carrier protein]. Ultra-long-chain di-unsaturated acyl-[acyl-carrier protein] + NAD+ <=> Ultra-long-chain di-unsaturated trans-2-enoyl-[acyl-carrier protein] + NADH + H+ (R13273, EC 1.3.1.118). Catalysed by meromycolic acid enoyl-[acyl-carrier protein] reductase: fabI.
* Propanal <=> Propanoyl-CoA. Propanal + NAD+ + CoA <=> Propanoyl-CoA + NADH + H+ (R09097, EC 1.2.1.87). Catalysed by propionaldehyde dehydrogenase: EGX94_11970.
* Pyruvate <=> Phosphoenolpyruvate. ATP + Pyruvate + Orthophosphate <=> AMP + Phosphoenolpyruvate + Diphosphate (R00206, EC 2.7.9.1). Catalysed by pyruvate, orthophosphate dikinase: EGX94_05200.
* (2S)-Ethylmalonyl-CoA <=> (2R)-Ethylmalonyl-CoA (R09979, EC 5.1.99.1). Catalysed by methylmalonyl-CoA/ethylmalonyl-CoA epimerase: mce.
* 2-Oxoglutarate <=> L-Glutamate. L-Glutamate + NADP+ + H2O <=> 2-Oxoglutarate + Ammonia + NADPH + H+ (R00248, EC 1.4.1.4). Catalysed by glutamate dehydrogenase (NADP+): EGX94_05275.
* D-Erythrose 4-phosphate + Glycerone phosphate <=> Sedoheptulose 1,7-bisphosphate. Sedoheptulose 1,7-bisphosphate <=> Glycerone phosphate + D-Erythrose 4-phosphate (R01829, EC 4.1.2.13). Catalysed by fructose-bisphosphate aldolase, class I: EGX94_06395; fructose-bisphosphate aldolase, class II: EGX94_04620, EGX94_04900, EGX94_05430.
* L-Methionine <=> S-Adenosyl-L-methionine. Orthophosphate + Diphosphate + S-Adenosyl-L-methionine <=> ATP + L-Methionine + H2O (R00177, EC 2.5.1.6). Catalysed by S-adenosylmethionine synthetase: EGX94_12820.
* 5'-Methylthioadenosine <=> S-Methyl-5-thio-D-ribose 1-phosphate. 5'-Methylthioadenosine + Orthophosphate <=> Adenine + S-Methyl-5-thio-D-ribose 1-phosphate (R01402, EC 2.4.2.28). Catalysed by purine-nucleoside/S-methyl-5'-thioadenosine phosphorylase / adenosine deaminase: EGX94_09870.
* 4-Methylthio-2-oxobutanoic acid <=> L-Methionine. 4-Methylthio-2-oxobutanoic acid + L-Glutamate <=> L-Methionine + 2-Oxoglutarate (R07396, EC 2.6.1.57). Catalysed by aromatic-amino-acid transaminase: EGX94_00770.
* Dolichyl phosphate D-mannose + [Protein]-L-serine <=> (Man)1 (Ser/Thr)1. Dolichyl phosphate D-mannose + [Protein]-L-serine <=> Dolichyl phosphate + G13027 (R07620, EC 2.4.1.109). Catalysed by dolichyl-phosphate-mannose-protein mannosyltransferase: EGX94_03885.
* L-2-Aminoadipate <=> 2-Oxoadipate. L-2-Aminoadipate + 2-Oxoglutarate <=> 2-Oxoadipate + L-Glutamate (R01939, EC 2.6.1.39). Catalysed by 2-aminoadipate transaminase: EGX94_06780.
* Hydroxypyruvate <=> D-Glycerate. D-Glycerate + NAD+ <=> Hydroxypyruvate + NADH + H+ (R01388, EC 1.1.1.26). Catalysed by glyoxylate reductase: EGX94_03325.
* D-Glycerate <=> 2-Phospho-D-glycerate. D-Glycerate + ATP <=> 2-Phospho-D-glycerate + ADP (R08572, EC 2.7.1.165). Catalysed by glycerate 2-kinase: EGX94_02840, EGX94_07205, EGX94_12175.
* Glyoxylate + L-Glutamate <=> 2-Oxoglutarate + Glycine. Glycine + 2-Oxoglutarate <=> Glyoxylate + L-Glutamate (R00372, EC 2.6.1.-). Catalysed by 2-aminoadipate transaminase: EGX94_06780.
* Glyoxylate <=> Glycine. L-Alanine + Glyoxylate <=> Pyruvate + Glycine (R00369, EC 2.6.1.-). Catalysed by 2-aminoadipate transaminase: EGX94_06780.
* Glycine <=> Ammonia. Glycine + Tetrahydrofolate + NAD+ <=> 5,10-Methylenetetrahydrofolate + Ammonia + CO2 + NADH + H+ (R01221, EC 1.4.1.27). Catalysed by dihydrolipoyl dehydrogenase: lpdA; glycine cleavage system H protein: EGX94_01015.
* Guanosine <=> alpha-D-Ribose 1-phosphate. Guanosine + Orthophosphate <=> Guanine + alpha-D-Ribose 1-phosphate (R02147, EC 2.4.2.1). Catalysed by purine-nucleoside/S-methyl-5'-thioadenosine phosphorylase / adenosine deaminase: EGX94_09870.
* D-Ribulose 1-phosphate <=> Glycerone phosphate. D-Ribulose 1-phosphate <=> Glycerone phosphate + Glycolaldehyde (R12696, EC 4.1.2.17). Catalysed by L-fuculose-phosphate aldolase: EGX94_04460.
* GTP <=> 2,5-Diamino-6-(5-phospho-D-ribosylamino)pyrimidin-4(3H)-one. GTP + 4 H2O <=> Formate + 2,5-Diamino-6-(5-phospho-D-ribosylamino)pyrimidin-4(3H)-one + 2 Orthophosphate (R00425, EC 3.5.4.25). Catalysed by GTP cyclohydrolase II: ribA (EGX94_12115).
* 2,5-Diamino-6-(5-phospho-D-ribosylamino)pyrimidin-4(3H)-one <=> 5-Amino-6-(5'-phosphoribosylamino)uracil. 2,5-Diamino-6-(5-phospho-D-ribosylamino)pyrimidin-4(3H)-one + H2O <=> 5-Amino-6-(5'-phosphoribosylamino)uracil + Ammonia (R03459, EC 3.5.4.26). Catalysed by diaminohydroxyphosphoribosylaminopyrimidine deaminase / 5-amino-6-(5-phosphoribosylamino)uracil reductase: ribD (EGX94_12105).
* 5-Amino-6-(5'-phosphoribosylamino)uracil <=> 5-Amino-6-(5'-phospho-D-ribitylamino)uracil. 5-Amino-6-(5'-phospho-D-ribitylamino)uracil + NADP+ <=> 5-Amino-6-(5'-phosphoribosylamino)uracil + NADPH + H+ (R03458, EC 1.1.1.193). Catalysed by diaminohydroxyphosphoribosylaminopyrimidine deaminase / 5-amino-6-(5-phosphoribosylamino)uracil reductase: ribD.
* 5-Amino-6-(1-D-ribitylamino)uracil + L-3,4-Dihydroxybutan-2-one 4-phosphate <=> 6,7-Dimethyl-8-(D-ribityl)lumazine. 5-Amino-6-(1-D-ribitylamino)uracil + L-3,4-Dihydroxybutan-2-one 4-phosphate <=> 6,7-Dimethyl-8-(D-ribityl)lumazine + 2 H2O + Orthophosphate (R04457, EC 2.5.1.78). Catalysed by 6,7-dimethyl-8-ribityllumazine synthase: EGX94_12120.
* 6,7-Dimethyl-8-(D-ribityl)lumazine <=> Riboflavin. 2 6,7-Dimethyl-8-(D-ribityl)lumazine <=> Riboflavin + 5-Amino-6-(1-D-ribitylamino)uracil (R00066, EC 2.5.1.9). Catalysed by riboflavin synthase: EGX94_12110.
* Riboflavin <=> FMN. ATP + Riboflavin <=> ADP + FMN (R00549, EC 2.7.1.26). Catalysed by riboflavin kinase / FMN adenylyltransferase: EGX94_10470.
* FMN <=> FAD. ATP + FMN <=> Diphosphate + FAD (R00161, EC 2.7.7.2). Catalysed by riboflavin kinase / FMN adenylyltransferase: EGX94_10470.
* 2-Methoxy-6-all-trans-polyprenyl-1,4-benzoquinol <=> 5-Methoxy-2-methyl-3-(all-trans-polyprenyl)benzene-1,4-diol. S-Adenosyl-L-methionine + 2-Methoxy-6-all-trans-polyprenyl-1,4-benzoquinol <=> S-Adenosyl-L-homocysteine + 5-Methoxy-2-methyl-3-(all-trans-polyprenyl)benzene-1,4-diol (R09737, EC 2.1.1.201). Catalysed by demethylmenaquinone methyltransferase / 2-methoxy-6-polyprenyl-1,4-benzoquinol methylase: EGX94_09170.
* UDP-glucose <=> UDP-glucuronate. UDP-glucose + H2O + 2 NAD+ <=> UDP-glucuronate + 2 NADH + 2 H+ (R00286, EC 1.1.1.22). Catalysed by UDPglucose 6-dehydrogenase: EGX94_01675, EGX94_05655.
* beta-D-Glucuronoside <=> D-Glucuronate. H2O + beta-D-Glucuronoside <=> D-Glucuronate + Alcohol (R01478, EC 3.2.1.31). Catalysed by beta-glucuronidase: EGX94_03895.
* Xylitol <=> D-Xylulose. Xylitol + NAD+ <=> D-Xylulose + NADH + H+ (R01896, EC 1.1.1.14). Catalysed by L-iditol 2-dehydrogenase: EGX94_04470, EGX94_04500, EGX94_05075, EGX94_05440.
* (GlcA)2 (GlcNAc)1 (S)1 <=> (GlcA)1 (GlcNAc)1 (S)1. G13040 + H2O <=> G09660 + D-Glucuronate (R07818, EC 3.2.1.31). Catalysed by beta-glucuronidase: EGX94_03895.
* 2-(1,2-Epoxy-1,2-dihydrophenyl)acetyl-CoA <=> 2-Oxepin-2(3H)-ylideneacetyl-CoA (R09837, EC 5.3.3.18). Catalysed by 2-(1,2-epoxy-1,2-dihydrophenyl)acetyl-CoA isomerase: EGX94_04090.
* 3-Oxo-5,6-dehydrosuberyl-CoA <=> 5-Carboxy-2-pentenoyl-CoA. 3-Oxo-5,6-dehydrosuberyl-CoA + CoA <=> 5-Carboxy-2-pentenoyl-CoA + Acetyl-CoA (R09839, EC 2.3.1.223). Catalysed by 2-(1,2-epoxy-1,2-dihydrophenyl)acetyl-CoA isomerase: EGX94_04090.
* (Z)-But-2-ene-1,2,3-tricarboxylate <=> (2S,3R)-3-Hydroxybutane-1,2,3-tricarboxylate. (2S,3R)-3-Hydroxybutane-1,2,3-tricarboxylate <=> (Z)-But-2-ene-1,2,3-tricarboxylate + H2O (R04425, EC 4.2.1.99). Catalysed by aconitate hydratase A / 2-methylisocitrate dehydratase: acnA.
* ADP <=> dADP. dADP + Thioredoxin disulfide + H2O <=> Thioredoxin + ADP (R02017, EC 1.17.4.1). Catalysed by ribonucleoside-diphosphate reductase alpha chain: EGX94_11040.
* GDP <=> dGDP. dGDP + Thioredoxin disulfide + H2O <=> GDP + Thioredoxin (R02019, EC 1.17.4.1). Catalysed by ribonucleoside-diphosphate reductase alpha chain: EGX94_11040.
* CDP <=> dCDP. dCDP + Thioredoxin disulfide + H2O <=> Thioredoxin + CDP (R02024, EC 1.17.4.1). Catalysed by ribonucleoside-diphosphate reductase alpha chain: EGX94_11040.
* UDP <=> dUDP. dUDP + Thioredoxin disulfide + H2O <=> Thioredoxin + UDP (R02018, EC 1.17.4.1). Catalysed by ribonucleoside-diphosphate reductase alpha chain: EGX94_11040.
